Tryptophan metabolism in Campylobacter coli 2553
Subsystem of AGORA2 Campylobacter coli 2553, a genome-scale metabolic model of Campylobacter coli 2553, version 2.01. It holds 13 reactions and 21 genes.

1. 2-Aminomuconate Reductase (AMCOXO), EC 1.5.1.-
   2-aminomuconate(2-) + H2O + H+ + NADPH => 2-oxoadipate(2-) + NADP+ + Ammonium  (cytosol)
   Genes: FOC43_RS00105 [WP_002779346.1]

2. anthranilate synthase (ANS), EC 4.1.3.27
   chorismate + L-glutamine => anthranilate + L-glutamate + H+ + Pyruvate  (cytosol)
   Genes: 887316.3.261_1.peg or 887316.3.262_2_5.peg

3. anthranilate phosphoribosyltransferase (ANPRT), EC 2.4.2.18
   anthranilate + 5-Phospho-alpha-D-ribose 1-diphosphate => Diphosphate + N-(5-Phospho-D-ribosyl)anthranilate  (cytosol)
   Genes: 887316.3.262_2_5.peg

4. phosphoribosylanthranilate isomerase (PRAI), EC 5.3.1.24
   N-(5-Phospho-D-ribosyl)anthranilate <=> 1-(2-Carboxyphenylamino)-1-deoxy-D-ribulose 5-phosphate  (cytosol)
   Genes: 887316.3.263_6.peg

5. indole-3-glycerol-phosphate synthase (IGPS), EC 4.1.1.48
   1-(2-Carboxyphenylamino)-1-deoxy-D-ribulose 5-phosphate + H+ => C-(3-Indolyl)-glycerol 3-phosphate + CO2 + H2O  (cytosol)
   Genes: 887316.3.1164_9.peg

6. tryptophan synthase (indoleglycerol phosphate) (TRPS1), EC 4.2.1.20
   C-(3-Indolyl)-glycerol 3-phosphate + L-serine => Glyceraldehyde 3-phosphate + H2O + L-tryptophan  (cytosol)
   Genes: 887316.3.264_11.peg or 887316.3.265_10.peg

7. (1S,2R)-1-C-(indol-3-yl)glycerol 3-phosphate (TRPS3r), EC 4.2.1.20
   C-(3-Indolyl)-glycerol 3-phosphate <=> Glyceraldehyde 3-phosphate + Indole  (cytosol)
   Genes: (CCO106_RS08245 and CCO106_RS08240) or CCO106_RS00805

8. tryptophan synthase (indole) (TRPS2), EC 4.2.1.122, 4.2.1.20
   Indole + L-serine => H2O + L-tryptophan  (cytosol)
   Genes: (CCO106_RS08245 and CCO106_RS08240) or CCO106_RS00805

9. anthranilate synthase 2 (ANS2), EC 4.1.3.27
   chorismate + Ammonium => anthranilate + H2O + H+ + Pyruvate  (cytosol)
   Genes: (CCO106_RS08260 and CCO106_RS08255) or (prpB [WP_002778052.1] or CCO106_RS04390)

10. 5-(2-Formylethyl)-4,6-dihydroxypicolinate: NADP+ Oxidoreductase (FEDHPNTOR)
   5-(beta-Formylethyl)-4,6-dihydroxypicolinate + H2O + NADP+ <=> 5-(beta-Carboxyethyl)-4,6-dihydroxypicolinate + 2 H+ + NADPH  (cytosol)
   Genes: FOC43_RS02545 [WP_002779054.1] or CCO106_RS05530

11. 5-(2-Formylethyl)-4,6-dihydroxypicolinate: NAD+ Oxidoreductase (FEDHPOR)
   5-(beta-Formylethyl)-4,6-dihydroxypicolinate + H2O + NAD+ <=> 5-(beta-Carboxyethyl)-4,6-dihydroxypicolinate + 2 H+ + NADH  (cytosol)
   Genes: FOC43_RS02545 [WP_002779054.1] or CCO106_RS05530

12. Catalase (HMR_4227), EC 1.11.1.6
   2 3-hydroxyanthranilate + 4 O2 => Cinnavalininate + 2 Hydrogen peroxide + 4 H+ + 2 superoxide  (cytosol)
   Genes: WP_002789607.1 or WP_002790399.1 or CCO106_RS03670 or CCO106_RS09240

13. Picolinic Acid Decarboxylase (PCLAD), EC 4.1.1.45
   cis,cis-2-amino-3-(3-oxoprop-1-enyl)but-2-enedioate + H+ => 2-aminomuconate 6-semialdehyde(1-) + CO2  (cytosol)
   Genes: pckA [WP_002779616.1]

Genes: FOC43_RS00105, 887316.3.262_2_5.peg, 887316.3.261_1.peg, CCO106_RS08260, CCO106_RS08255, prpB, CCO106_RS04390, FOC43_RS02545, CCO106_RS05530, WP_002789607.1, WP_002790399.1, CCO106_RS03670, CCO106_RS09240, 887316.3.1164_9.peg, pckA, 887316.3.263_6.peg, 887316.3.264_11.peg, 887316.3.265_10.peg, CCO106_RS08245, CCO106_RS08240, CCO106_RS00805